PlantCoreMetabolism v1.3.0 (cropsinsilico/tissue-specific-FBA-models): alaninedegradationII(toD-lactate)
Organism: an organism or community that the file does not name
4 reactions and 14 genes.

reaction | equation | compartment | EC | gene rule | PMID
ALANINE-AMINOTRANSFERASE-RXN:Alanine aminotransferase | 2-KETOGLUTARATE + L-ALPHA-ALANINE <=> Pyruvate + L-Glutamate | peroxisome | 2.6.1.2 | Glyma.02G038100 or Glyma.07G045900 or Glyma.01G027400 or Glyma.01G026700 or Glyma.02G037600 or Glyma.16G013900 | -
ALANINE-AMINOTRANSFERASE-RXN:Alanine aminotransferase | 2-KETOGLUTARATE + L-ALPHA-ALANINE <=> L-Glutamate + Pyruvate | cytoplasm | 2.6.1.2 | Glyma.02G038100 or Glyma.07G045900 or Glyma.01G027400 or Glyma.01G026700 or Glyma.02G037600 or Glyma.16G013900 | -
ALANINE-AMINOTRANSFERASE-RXN:Alanine aminotransferase | L-ALPHA-ALANINE + 2-KETOGLUTARATE <=> Pyruvate + L-Glutamate | mitochondrion | 2.6.1.2 | Glyma.02G038100 or Glyma.07G045900 or Glyma.01G027400 or Glyma.01G026700 or Glyma.02G037600 or Glyma.16G013900 | -
GLUTAMATE-DEHYDROGENASE-RXN:Glutamate dehydrogenase | L-Glutamate + NAD + H2O => 2-KETOGLUTARATE + NH3 + H+ + NADH | mitochondrion | 1.4.1.2 | Glyma.16G153400 or Glyma.19G111000 or Glyma.16G041200 or Glyma.01G204600 or Glyma.U016800 or Glyma.05G066200 or Glyma.02G072200 or Glyma.17G148000 | -

Genes: Glyma.02G038100, Glyma.07G045900, Glyma.01G027400, Glyma.01G026700, Glyma.02G037600, Glyma.16G013900, Glyma.16G153400, Glyma.19G111000, Glyma.16G041200, Glyma.01G204600, Glyma.U016800, Glyma.05G066200, Glyma.02G072200, Glyma.17G148000